Pyruvate metabolism in Fervidobacterium nodosum (strain ATCC 35602 / DSM 5306 / Rt17-B1)
Subsystem of Path2Models BMID000000141605, a genome-scale metabolic model of Fervidobacterium nodosum (strain ATCC 35602 / DSM 5306 / Rt17-B1). It holds 32 reactions and 46 genes.
The model assigns no subsystems; reactions are grouped by the KEGG pathway of their KEGG reaction, so a group may be only a fragment of its pathway. Arrows are two-way because the pipeline did not curate directions.

reaction | equation | compartment | EC | gene rule | PMID
MNXR2338_i: (S)-malate hydro-lyase (fumarate-forming) | H2O + fumarate(2-) <=> (S)-malate | intracellular | 4.2.1.2 | Fnod_0520 or Fnod_0521 or MetaCyc_GC5M_249_MONOMER | -
MNXR3470_i: (S)-malate:NAD+ oxidoreductase (decarboxylating) | NAD(+) + (S)-malate <=> NADH(2-) + CO(2) + pyruvate | intracellular | 1.1.1.38, 1.1.1.39, 1.1.1.40, 4.1.1.3 | Fnod_0471 or MetaCyc_GC5M_479_MONOMER | -
MNXR4383_i: ATP:oxaloacetate carboxy-lyase (transphosphorylating;phosphoenolpyruvate-forming) | CO(2) + ADP + phosphoenolpyruvate <=> ATP + oxaloacetate | intracellular | 4.1.1.49 | Fnod_1444 or MetaCyc_GC5M_1495_MONOMER | -
MNXR3932_i: oxaloacetate carboxy-lyase (pyruvate-forming) | H(+) + oxaloacetate <=> CO(2) + pyruvate | intracellular | 1.1.1.38, 1.1.1.40, 4.1.1.-, 4.1.1.3 | Fnod_1275 or Fnod_1310 or Fnod_1755 or MetaCyc_GC5M_1811_MONOMER | -
MNXR56605_i: pyruvate:ferredoxin 2-oxidoreductase (CoA-acetylating) | H(+) + CO(2) + reduced ferredoxin + acetyl-CoA(4-) <=> CoA + oxidized ferredoxin + pyruvate | intracellular | 1.2.7.-, 1.2.7.1 | Fnod_0863 or Fnod_0864 or Fnod_0865 or Fnod_0866 or Fnod_0230 or MetaCyc_GC5M_46_MONOMER or MetaCyc_GC5M_56_MONOMER or MetaCyc_GC5M_115_MONOMER or MetaCyc_GC5M_895_MONOMER or MetaCyc_GC5M_896_MONOMER | -
MNXR3215_i: (S)-Lactate:NAD+ oxidoreductase | H(+) + NADH(2-) + pyruvate <=> (S)-lactate + NAD(+) | intracellular | 1.1.1.27 | Fnod_1175 or MetaCyc_GC5M_1221_MONOMER | -
MNXR3190_i: (S)-Lactate:ferricytochrome-c 2-oxidoreductase | 2 H(+) + pyruvate + 2 ferrocytochrome c <=> (S)-lactate + 2 ferricytochrome c | intracellular | 1.1.2.3 | Fnod_1175 | -
MNXR6946_i: (S)-Lactate:oxaloacetate oxidoreductase | pyruvate + (S)-malate <=> (S)-lactate + oxaloacetate | intracellular | 1.1.99.7 | Fnod_1175 | -
MNXR3204_i: (S)-lactaldehyde:NAD+ oxidoreductase | H2O + (S)-lactaldehyde + NAD(+) <=> 2 H(+) + NADH(2-) + (S)-lactate | intracellular | 1.2.1.-, 1.2.1.21, 1.2.1.22 | MetaCyc_GC5M_1696_MONOMER | -
MNXR60456_i: enzyme N6-(dihydrolipoyl)lysine:NAD+ oxidoreductase | H(+) + NADH(2-) + Enzyme N6-(lipoyl)lysine <=> dihydrolipoylprotein + NAD(+) | intracellular | 1.8.1.4 | Fnod_0230 or Fnod_0043 or Fnod_0044 or Fnod_0055 or Fnod_0056 or Fnod_0110 or Fnod_0111 or Fnod_0112 or Fnod_0113 or Fnod_1311 or Fnod_1312 or Fnod_0863 or Fnod_0864 or Fnod_0865 or Fnod_0866 | -
MNXR15075_i: acetyl-CoA:enzyme N6-(dihydrolipoyl)lysine S-acetyltransferase | dihydrolipoylprotein + acetyl-CoA(4-) <=> CoA + [Dihydrolipoyllysine-residue acetyltransferase] S-acetyldihydrolipoyllysine | intracellular | 2.3.1.12 | Fnod_0230 or Fnod_0863 or Fnod_0864 or Fnod_0865 or Fnod_0866 | -
MNXR59470_i: R03270 | H(+) + [Dihydrolipoyllysine-residue acetyltransferase] S-acetyldihydrolipoyllysine + Thiamine diphosphate <=> 2-Hydroxyethyl-ThPP + Enzyme N6-(lipoyl)lysine | intracellular | 1.2.4.1 | Fnod_0230 or Fnod_0863 or Fnod_0864 or Fnod_0865 or Fnod_0866 | -
MNXR59103_i: pyruvate:thiamin diphosphate acetaldehydetransferase (decarboxylating) | H(+) + H(+) + pyruvate + Thiamine diphosphate <=> CO(2) + 2-Hydroxyethyl-ThPP | intracellular | 1.2.4.1, 2.2.1.6, 4.1.1.1 | Fnod_0230 or Fnod_0863 or Fnod_0864 or Fnod_0865 or Fnod_0866 | -
MNXR4381_i: phosphate:oxaloacetate carboxy-lyase (adding phosphate;phosphoenolpyruvate-forming) | H(+) + oxaloacetate + phosphate <=> CO(2) + H2O + phosphoenolpyruvate | intracellular | 4.1.1.31 | Fnod_1444 | -
MNXR55831_i: GTP:oxaloacetate carboxy-lyase (adding GTP;phosphoenolpyruvate-forming) | H(+) + oxaloacetate + GTP <=> CO(2) + GDP(2-) + phosphoenolpyruvate | intracellular | 4.1.1.32 | Fnod_1444 | -
MNXR57656_i: ITP:oxaloacetate carboxy-lyase (adding ITP; phosphoenolpyruvate-forming) | H(+) + CO(2) + phosphoenolpyruvate + IDP <=> ITP(3-) + oxaloacetate | intracellular | 4.1.1.32, 4.1.1.49 | Fnod_1444 | -
MNXR4112_i: Pyruvate:carbon-dioxide ligase (ADP-forming) | pyruvate + ATP + bicarbonate <=> H(+) + oxaloacetate + ADP + phosphate | intracellular | 6.4.1.1 | Fnod_1275 or Fnod_1310 or Fnod_1755 | -
MNXR3464_i: (S)-malate:NAD+ oxidoreductase | H(+) + NADH(2-) + oxaloacetate <=> NAD(+) + (S)-malate | intracellular | 1.1.1.299, 1.1.1.37, 1.1.1.38 | MetaCyc_GC5M_119_MONOMER | -
MNXR3471_i: (S)-Malate:NADP+ oxidoreductase(oxaloacetate-decarboxylating) | CO(2) + pyruvate + NADPH <=> NADP(+) + (S)-malate | intracellular | 1.1.1.38, 1.1.1.39, 1.1.1.40, 4.1.1.3 | MetaCyc_GC5M_479_MONOMER | -
MNXR3212_i: (R)-Lactate:NAD+ oxidoreductase | H(+) + NADH(2-) + pyruvate <=> (R)-lactate + NAD(+) | intracellular | 1.1.1.28 | MetaCyc_GC5M_1193_MONOMER | -
MNXR353_i: acetaldehyde:NAD+ oxidoreductase (CoA-acetylating) | H(+) + NADH(2-) + acetyl-CoA(4-) <=> CoA + acetaldehyde + NAD(+) | intracellular | 1.2.1.10 | - | -
MNXR4389_i: ATP:pyruvate,phosphate phosphotransferase | pyruvate + ATP + phosphate <=> H(+) + diphosphate(3-) + AMP + phosphoenolpyruvate | intracellular | 2.7.9.1 | Fnod_0607 or MetaCyc_GC5M_615_MONOMER | -
MNXR4545_i: ATP:pyruvate 2-O-phosphotransferase | pyruvate + ATP <=> H(+) + ADP + phosphoenolpyruvate | intracellular | 2.7.1.40 | Fnod_0038 | -
MNXR4414_i: ATP:pyruvate,water phosphotransferase | H2O + pyruvate + ATP <=> 2 H(+) + AMP + phosphoenolpyruvate + phosphate | intracellular | 2.7.9.2 | MetaCyc_GC5M_615_MONOMER | -
MNXR8294_i: diphosphate:acetate phosphotransferase | acetyl phosphate(2-) + phosphate <=> diphosphate(3-) + acetate | intracellular | 2.7.2.12 | Fnod_0760 | -
MNXR390_i: ATP:acetate phosphotransferase | acetyl phosphate(2-) + ADP <=> acetate + ATP | intracellular | 2.7.2.1, 2.7.2.15 | Fnod_0760 or MetaCyc_GC5M_780_MONOMER | -
MNXR461_i: Acetyl phosphate phosphohydrolase | H2O + acetyl phosphate(2-) <=> H(+) + acetate + phosphate | intracellular | 3.6.1.7 | Fnod_1283 | -
MNXR9724_i: Acetate:CoA ligase (ADP-forming) | CoA + acetate + ATP <=> acetyl-CoA(4-) + ADP + phosphate | intracellular | 6.2.1.13 | - | -
MNXR341_i: Acetyl-CoA:acetyl-CoA C-acetyltransferase | CoA + acetoacetyl-CoA(4-) <=> 2 acetyl-CoA(4-) | intracellular | 2.3.1.16, 2.3.1.9 | Fnod_0314 | -
MNXR4502_i: acetyl-CoA:phosphate acetyltransferase | CoA + acetyl phosphate(2-) <=> acetyl-CoA(4-) + phosphate | intracellular | 2.3.1.8 | Fnod_1199 or MetaCyc_GC5M_1250_MONOMER | -
MNXR4175_i: Acetyl-CoA:formate C-acetyltransferase | CoA + pyruvate <=> acetyl-CoA(4-) + formate | intracellular | 1.97.1.4, 2.3.1.54 | Fnod_0230 or Fnod_0863 or Fnod_0864 or Fnod_0865 or Fnod_0866 | -
MNXR429_i: Acetyl-CoA hydrolase | H2O + acetyl-CoA(4-) <=> H(+) + CoA + acetate | intracellular | 3.1.2.1 | MetaCyc_GC5M_541_MONOMER | -